Cardiolipin Biosynthesis CL(a-13:0/a-25:0/i-19:0/a-17:0) (SMP0045171, PW046075)

Organism: Homo sapiens
Category: Disease

Description
Cardiolipin (CL) is an important component of the inner mitochondrial membrane where it constitutes about 20% of the total lipid composition. It is essential for the optimal function of numerous enzymes that are involved in mitochondrial energy metabolism. (Wikipedia) Cardiolipin biosynthesis occurs mainly in the mitochondria, but there also exists an alternative synthesis route for CDP-diacylglycerol that takes place in the endoplasmic reticulum. This second route may supplement this pathway. All membrane-localized enzymes are coloured dark green in the image. First, dihydroxyacetone phosphate (or glycerone phosphate) from glycolysis is used by the cytosolic enzyme glycerol-3-phosphate dehydrogenase [NAD(+)] to synthesize sn-glycerol 3-phosphate. Second, the mitochondrial outer membrane enzyme glycerol-3-phosphate acyltransferase esterifies an acyl-group to the sn-1 position of sn-glycerol 3-phosphate to form 1-acyl-sn-glycerol 3-phosphate (lysophosphatidic acid or LPA). Third, the enzyme 1-acyl-sn-glycerol-3-phosphate acyltransferase converts LPA into phosphatidic acid (PA or 1,2-diacyl-sn-glycerol 3-phosphate) by esterifying an acyl-group to the sn-2 position of the glycerol backbone. PA is then transferred to the inner mitochondrial membrane to continue cardiolipin synthesis. Fourth, magnesium-dependent phosphatidate cytidylyltransferase catalyzes the conversion of PA into CDP-diacylglycerol. Fifth, CDP-diacylglycerol--glycerol-3-phosphate 3-phosphatidyltransferase synthesizes phosphatidylglycerophosphate (PGP). Sixth, phosphatidylglycerophosphatase and protein-tyrosine phosphatase dephosphorylates PGP to form phosphatidylglycerol (PG). Last, cardiolipin synthase catalyzes the synthesis of cardiolipin by transferring a phosphatidyl group from a second CDP-diacylglycerol to PG. It requires a divalent metal cation cofactor. Newly synthesized cardiolipins undergo remodeling, a process carried out by the enzyme tafazzin. A mutated tafazzin gene disrupts this post-synthetic remodeling and causes Barth syndrome (BTHS), an X-linked human disease (PMID: 16973164). BTHS patients seem to lack acyl specificity and consequently, many potential cardiolipin species can exist (PMID: 16226238).

Proteins
Phosphatidate cytidylyltransferase 2 (CDS2, O95674); Cardiolipin synthase (CRLS1, Q9UJA2); CDP-diacylglycerol--glycerol-3-phosphate 3-phosphatidyltransferase, mitochondrial (PGS1, Q32NB8); Glycerol-3-phosphate acyltransferase 1, mitochondrial (GPAM, Q9HCL2); Glycerol-3-phosphate dehydrogenase [NAD(+)], cytoplasmic (GPD1, P21695); Phosphatidylglycerophosphatase and protein-tyrosine phosphatase 1 (PTPMT1, Q8WUK0); 1-acyl-sn-glycerol-3-phosphate acyltransferase epsilon (AGPAT5, Q9NUQ2)

Metabolites
Anteisopentacosanoyl-CoA; Anteisotridecanoyl-CoA; CDP-DG(a-13:0/a-25:0); CDP-DG(i-19:0/a-17:0); CL(a-13:0/a-25:0/i-19:0/a-17:0); Coenzyme A; Cytidine monophosphate; Cytidine triphosphate; Dihydroxyacetone phosphate; Glycerol 3-phosphate; Hydrogen Ion; LPA(a-13:0/0:0); NAD; NADH; PA(a-13:0/a-25:0); PG(a-13:0/a-25:0); PGP(a-13:0/a-25:0); Phosphate; Pyrophosphate; Water

Steps
1. NADH + Dihydroxyacetone phosphate + Hydrogen Ion => NAD + Glycerol 3-phosphate; catalysed by Glycerol-3-phosphate dehydrogenase [NAD(+)], cytoplasmic (GPD1)
2. Anteisotridecanoyl-CoA + Glycerol 3-phosphate => Coenzyme A + LPA(a-13:0/0:0); catalysed by Glycerol-3-phosphate acyltransferase 1, mitochondrial (GPAM)
3. Anteisopentacosanoyl-CoA + LPA(a-13:0/0:0) => Coenzyme A + PA(a-13:0/a-25:0); catalysed by 1-acyl-sn-glycerol-3-phosphate acyltransferase epsilon (AGPAT5)
4. Cytidine triphosphate + PA(a-13:0/a-25:0) => CDP-DG(a-13:0/a-25:0) + Pyrophosphate; catalysed by Phosphatidate cytidylyltransferase 2 (CDS2); EC 2.7.7.41
5. CDP-DG(a-13:0/a-25:0) + Glycerol 3-phosphate => PGP(a-13:0/a-25:0) + Cytidine monophosphate; catalysed by CDP-diacylglycerol--glycerol-3-phosphate 3-phosphatidyltransferase, mitochondrial (PGS1); EC 2.7.8.5
6. PGP(a-13:0/a-25:0) + Water => PG(a-13:0/a-25:0) + Phosphate; catalysed by Phosphatidylglycerophosphatase and protein-tyrosine phosphatase 1 (PTPMT1)
7. PG(a-13:0/a-25:0) + CDP-DG(i-19:0/a-17:0) => Cytidine monophosphate + CL(a-13:0/a-25:0/i-19:0/a-17:0); catalysed by Cardiolipin synthase (CRLS1)

Linked pathways
Glycolysis via Dihydroxyacetone phosphate

References
PMID 16678169, PMID 21173190, PMID 22409430, PMID 18238778, PMID 16460752, PMID 24549054, PMID 7772607, PMID 14702039, PMID 17974005